adenosine nucleotides degradation II in an organism or community that the file does not name
Subsystem of Pelethosoma_sp944332155_corn_gapFilled_adapted (ParkinsonLab/Chicken_microbiome), a genome-scale metabolic model of an organism or community that the file does not name. It holds 11 reactions and 2 genes.

- Phosphate + Adenosine ⇌ Adenine + Ribose 1-phosphate in the cytosol. Adenosine:phosphate alpha-D-ribosyltransferase (EC 2.4.2.1), encoded by k141_139_5759_5061.
- Phosphate + Deoxyadenosine ⇌ Adenine + deoxyribose-1-phosphate in the cytosol. Deoxyadenosine:orthophosphate ribosyltransferase (EC 2.4.2.1), encoded by k141_139_5759_5061.
- Phosphate + Deoxyguanosine ⇌ Guanine + deoxyribose-1-phosphate in the cytosol. Deoxyguanosine:orthophosphate ribosyltransferase (EC 2.4.2.2, 2.4.2.4), encoded by k141_139_5759_5061 or k141_161_6095_4923.
- Phosphate + Guanosine ⇌ Ribose 1-phosphate + Guanine in the cytosol. guanosine:phosphate alpha-D-ribosyltransferase (EC 2.4.2.1), encoded by k141_139_5759_5061.
- Phosphate + Inosine ⇌ Ribose 1-phosphate + HYXN in the cytosol. inosine:phosphate alpha-D-ribosyltransferase (EC 2.4.2.1), encoded by k141_139_5759_5061.
- Phosphate + Deoxyinosine ⇌ HYXN + deoxyribose-1-phosphate in the cytosol. Deoxyinosine:orthophosphate ribosyltransferase (EC 2.4.2.2, 2.4.2.4), encoded by k141_139_5759_5061 or k141_161_6095_4923.
- Phosphate + Deoxyuridine ⇌ deoxyribose-1-phosphate + Uracil in the cytosol. deoxyuridine:orthophosphate 2-deoxy-D-ribosyltransferase (EC 2.4.2.2, 2.4.2.4), encoded by k141_139_5759_5061 or k141_161_6095_4923.
- Phosphate + Nebularine ⇌ Ribose 1-phosphate + Purine in the cytosol. purine-nucleoside:phosphate ribosyltransferase (EC 2.4.2.1), encoded by k141_139_5759_5061.
- Phosphate + N-Ribosylnicotinamide → H+ + Ribose 1-phosphate + Nicotinamide in the cytosol. N-Ribosylnicotinamide:orthophosphate ribosyltransferase (EC 2.4.2.1), encoded by k141_139_5759_5061.
- Phosphate + Nicotinate D-ribonucleoside → H+ + Ribose 1-phosphate + Niacin in the cytosol. Nicotinate D-ribonucleoside:orthophosphate ribosyltransferase (EC 2.4.2.1), encoded by k141_139_5759_5061.
- Phosphate + Xanthosine → Ribose 1-phosphate + XAN in the cytosol. Xanthosine:orthophosphate ribosyltransferase (EC 2.4.2.1), encoded by k141_139_5759_5061.

Genes: k141_139_5759_5061, k141_161_6095_4923